One subsystem of Gut microbiome atlas model msp_0710, a genome-scale metabolic model of [Bacteroides] sp. CAG:927 (metagenomic species pangenome msp_0710): 12 reactions.
The model file names no subsystems; reactions are grouped by the subsystem or pathway that their identifiers have in BiGG, VMH, KEGG or MetaCyc, so a group may be only a fragment of its pathway.

1. GTP 7,8-8,9-dihydrolase, EC 3.5.4.16
   H2O + GTP => Formamidopyrimidine nucleoside triphosphate  (cytosol)

2. Formamidopyrimidine nucleoside triphosphate 7,8-8,9-dihydrolase, EC 3.5.4.16
   H2O + Formamidopyrimidine nucleoside triphosphate <=> Formate + H+ + 2,5-Diaminopyrimidine nucleoside triphosphate  (cytosol)

3. GTP 7,8-8,9-dihydrolase, EC 3.5.4.16, 6.-.-.-
   2,5-Diaminopyrimidine nucleoside triphosphate <=> 2,5-Diamino-6-(5'-triphosphoryl-3',4'-trihydroxy-2'-oxopentyl)- amino-4-oxopyrimidine  (cytosol)

4. 2-Amino-4-hydroxy-6-(erythro-1,2,3-trihydroxypropyl), EC 3.5.4.16
   2,5-Diamino-6-(5'-triphosphoryl-3',4'-trihydroxy-2'-oxopentyl)- amino-4-oxopyrimidine => H2O + 7,8-Dihydroneopterin 3'-triphosphate  (cytosol)

5. 2-Amino-4-hydroxy-6-(erythro-1,2,3-trihydroxypropyl), EC 4.2.3.12
   7,8-Dihydroneopterin 3'-triphosphate <=> H+ + Triphosphate + 6-Pyruvoyltetrahydropterin  (cytosol)

6. 2-Amino-4-hydroxy-6-(erythro-1,2,3-trihydroxypropyl), EC 3.1.3.1
   3 H2O + 7,8-Dihydroneopterin 3'-triphosphate => 3 Phosphate + 3 H+ + Dihydroneopterin  (cytosol)

7. 2-Amino-4-hydroxy-6-(D-erythro-1,2,3-trihydroxypropyl)-7,8-, EC 4.1.2.25
   Dihydroneopterin <=> Glycolaldehyde + 6-hydroxymethyl dihydropterin  (cytosol)

8. 2-Amino-4-hydroxy-6-hydroxymethyl-7,8-dihydropteridine:4-, EC 2.5.1.15
   ABEE + 6-hydroxymethyl dihydropterin => H2O + Dihydropteroate  (cytosol)

9. 7,8-dihydropteroate:L-glutamate ligase (ADP-forming), EC 6.3.2.12, 6.3.2.17
   ATP + L-Glutamate + Dihydropteroate => ADP + Phosphate + H+ + Dihydrofolate  (cytosol)

10. ATP:2-amino-4-hydroxy-6-hydroxymethyl-7,8-dihydropteridine, EC 2.7.6.3
   ATP + 6-hydroxymethyl dihydropterin => AMP + 2-Amino-4-hydroxy-6-hydroxymethyl-7-8-dihydropteridinediphosphate  (cytosol)

11. 2-Amino-4-hydroxy-6-hydroxymethyl-7,8-dihydropteridine-, EC 2.5.1.15
   ABEE + 2-Amino-4-hydroxy-6-hydroxymethyl-7-8-dihydropteridinediphosphate => PPi + Dihydropteroate  (cytosol)

12. Tetrahydrofolate:L-glutamate gamma-ligase (ADP-forming), EC 6.3.2.17
   ATP + L-Glutamate + Tetrahydrofolate => ADP + Phosphate + H+ + THF-L-glutamate  (cytosol)

Subsystem: Folate biosynthesis